L-aspartate degradation III (anaerobic) in an organism or community that the file does not name
Subsystem of ecoli_k12_genome (kshitijtandon/fisabio-gapseq-workshop), a genome-scale metabolic model of an organism or community that the file does not name. It holds 4 reactions and 3 genes.

1. L-Glutamate:ammonia ligase (ADP-forming) (rxn00187_c0), EC 6.3.1.2
   NH3 + ATP + L-Glutamate -> Phosphate + H+ + ADP + L-Glutamine  (cytosol)
   Genes: NP_418306.1

2. L-Aspartate ammonia-lyase (rxn00347_c0), EC 4.3.1.1
   L-Aspartate -> NH3 + Fumarate  (cytosol)
   Genes: NP_416128.1 or NP_418562.4

3. glutamine synthetase, putative (rxn31278_c0), EC 6.3.1.2
   NH3 + ATP + Undecaprenyl-diphospho-N-acetylmuramoyl-(N-acetylglucosamine)-L-alanyl-D-glutamyl-L-lysyl-D-alanyl-D-alanine -> Phosphate + H+ + ADP + Undecaprenyl-diphospho-N-acetylmuramoyl-(N-acetylglucosamine)-L-alanyl-D-glutaminyl-L-lysyl-D-alanyl-D-alanine  (cytosol)
   Genes: NP_418306.1

4. glutamine synthetase, putative (rxn31279_c0), EC 6.3.1.2
   NH3 + ATP + Undecaprenyl-diphospho-N-acetylmuramoyl--N-acetylglucosamine-L-ala-D-glu-meso-2-6-diaminopimeloyl-D-ala-D-ala -> Phosphate + H+ + ADP + Undecaprenyl-diphospho-N-acetylmuramoyl-(N-acetylglucosamine)-L-alanyl-D-glutaminyl-meso-2,6-diaminopimeloyl-D-alanyl-D-alanine  (cytosol)
   Genes: NP_418306.1